Toluene and xylene degradation in Ralstonia pseudosolanacearum GMI1000
Subsystem of Ralstonia solanacearum GMI1000 iRP1476 (SysBioInra/RBApy), a genome-scale metabolic model of Ralstonia pseudosolanacearum GMI1000. It holds 5 reactions and 1 gene.

reaction | equation | compartment | EC | gene rule | PMID
Benzaldehyde_dehydrogenase | H2O + Benzaldehyde + NAD+ => 2 proton H + Nicotinamide adenine dinucleotide reduced + Benzoate | cytoplasm | 1.2.1.28 | RSp0229 | -
benzaldehyde dehydrogenase NAD | 3_Methylbenzaldehyde + NADP+ + H2O => Nicotinamide adenine dinucleotide phosphate reduced + m_Methylbenzoate + 2 proton H | cytoplasm | 1.2.1.28 | RSp0229 | -
benzaldehyde dehydrogenase NAD | H2O + p_Tolualdehyde + NADP+ => Nicotinamide adenine dinucleotide phosphate reduced + m_toluate + 2 proton H | cytoplasm | 1.2.1.28 | RSp0229 | -
benzaldehyde dehydrogenase NAD | H2O + NAD+ + 3_Hydroxybenzaldehyde => Nicotinamide adenine dinucleotide reduced + 2 proton H + 3_Hydroxybenzoate | cytoplasm | 1.2.1.28 | RSp0229 | -
benzaldehyde dehydrogenase NAD | H2O + 2_Methylbenzaldehyde + NADP+ => Nicotinamide adenine dinucleotide phosphate reduced + 2 proton H + o_Toluate | cytoplasm | 1.2.1.28 | RSp0229 | -